The Consensus Genome-Scale Metabolic Model of Yeast (hongzhonglu/digital_cell_course): Fatty acid biosynthesis
Organism: Saccharomyces cerevisiae S288C
25 reactions and 9 genes.

1. acetyl-CoA ACP transacylase
   acetyl-CoA + ACP1 ⇌ acetyl-ACP + CoA  (mitochondrion)
   Genes: ACP1 [YKL192C]
   Evidence: PMID 15387819

2. acetyl-CoA carboxylase, reaction, EC 6.3.4.14
   acetyl-CoA + ATP + bicarbonate → ADP + H+ + malonyl-CoA + phosphate  (cytoplasm)
   Genes: BPL1 [YDL141W] and ACC1 [YNR016C]

3. fatty-acyl-CoA synthase (n-C16:0CoA), EC 2.3.1.86
   acetyl-CoA + 21 H+ + 7 malonyl-CoA + 14 NADPH → 7 CO2 + 7 CoA + 7 H2O + 14 NADP(+) + palmitoyl-CoA  (cytoplasm)
   Genes: FAS1 [YKL182W] and FAS2 [YPL231W]
   Evidence: PMID 22345606

4. fatty-acyl-CoA synthase (n-C18:0CoA), EC 2.3.1.86
   acetyl-CoA + 24 H+ + 8 malonyl-CoA + 16 NADPH → 8 CO2 + 8 CoA + 8 H2O + 16 NADP(+) + stearoyl-CoA  (cytoplasm)
   Genes: FAS1 [YKL182W] and FAS2 [YPL231W]
   Evidence: PMID 22345606

5. fatty-acid--CoA ligase (decanoate), EC 6.2.1.3
   ATP + CoA + decanoate ⇌ AMP + decanoyl-CoA + diphosphate  (peroxisome)
   Genes: FAA2 [YER015W]

6. fatty-acid--CoA ligase (dodecanoate), EC 6.2.1.3
   ATP + CoA + laurate ⇌ AMP + diphosphate + lauroyl-CoA  (peroxisome)
   Genes: FAA2 [YER015W]

7. fatty-acid--CoA ligase (hexadecanoate), EC 6.2.1.3
   ATP + CoA + palmitate ⇌ AMP + diphosphate + palmitoyl-CoA  (peroxisome)
   Genes: FAA2 [YER015W]

8. fatty-acid--CoA ligase (octanoate), EC 6.2.1.3
   ATP + CoA + octanoate ⇌ AMP + diphosphate + octanoyl-CoA  (peroxisome)
   Genes: FAA2 [YER015W]

9. fatty-acid--CoA ligase (tetradecanoate), EC 6.2.1.3
   ATP + CoA + myristate ⇌ AMP + diphosphate + myristoyl-CoA  (peroxisome)
   Genes: FAA2 [YER015W]

10. fatty-acid--CoA ligase (dodecanoate), ER membrane, EC 6.2.1.3
   CoA + ATP + laurate ⇌ lauroyl-CoA + AMP + diphosphate  (endoplasmic reticulum membrane)
   Genes: FAA1 [YOR317W]
   Evidence: PMID 22345606

11. fatty-acid--CoA ligase (tetradecanoate), ER membrane, EC 6.2.1.3
   CoA + ATP + myristate ⇌ myristoyl-CoA + AMP + diphosphate  (endoplasmic reticulum membrane)
   Genes: FAA4 [YMR246W] or FAA1 [YOR317W]
   Evidence: PMID 22345606

12. fatty-acid--CoA ligase (hexadecanoate), ER membrane, EC 6.2.1.3
   CoA + ATP + palmitate ⇌ palmitoyl-CoA + AMP + diphosphate  (endoplasmic reticulum membrane)
   Genes: FAA4 [YMR246W] or FAA1 [YOR317W]
   Evidence: PMID 22345606

13. fatty-acid--CoA ligase (hexadecenoate), ER membrane, EC 6.2.1.3
   CoA + ATP + palmitoleate ⇌ palmitoleoyl-CoA(4-) + AMP + diphosphate  (endoplasmic reticulum membrane)
   Genes: FAA4 [YMR246W] or FAA1 [YOR317W]
   Evidence: PMID 22345606

14. fatty-acid--CoA ligase (octadecanoate), ER membrane, EC 6.2.1.3
   CoA + ATP + stearate ⇌ stearoyl-CoA + AMP + diphosphate  (endoplasmic reticulum membrane)
   Genes: FAA4 [YMR246W] or FAA1 [YOR317W]
   Evidence: PMID 22345606

15. fatty-acid--CoA ligase (octadecenoate), ER membrane, EC 6.2.1.3
   CoA + ATP + oleate ⇌ oleoyl-CoA + AMP + diphosphate  (endoplasmic reticulum membrane)
   Genes: FAA4 [YMR246W] or FAA1 [YOR317W]
   Evidence: PMID 22345606

16. fatty-acid--CoA ligase (dodecanoate), lipid particle, EC 6.2.1.3
   CoA + ATP + laurate ⇌ diphosphate + AMP + lauroyl-CoA  (lipid particle)
   Genes: FAA1 [YOR317W]
   Evidence: PMID 22345606

17. fatty-acid--CoA ligase (tetradecanoate), lipid particle, EC 6.2.1.3
   CoA + ATP + myristate ⇌ diphosphate + AMP + myristoyl-CoA  (lipid particle)
   Genes: FAA4 [YMR246W] or FAA1 [YOR317W]
   Evidence: PMID 22345606

18. fatty-acid--CoA ligase (hexadecanoate), lipid particle, EC 6.2.1.3
   CoA + ATP + palmitate ⇌ diphosphate + AMP + palmitoyl-CoA  (lipid particle)
   Genes: FAA4 [YMR246W] or FAA1 [YOR317W]
   Evidence: PMID 22345606

19. fatty-acid--CoA ligase (hexadecenoate), lipid particle, EC 6.2.1.3
   CoA + ATP + palmitoleate ⇌ diphosphate + AMP + palmitoleoyl-CoA(4-)  (lipid particle)
   Genes: FAA4 [YMR246W] or FAA1 [YOR317W]
   Evidence: PMID 22345606

20. fatty-acid--CoA ligase (octadecanoate), lipid particle, EC 6.2.1.3
   CoA + ATP + stearate ⇌ diphosphate + AMP + stearoyl-CoA  (lipid particle)
   Genes: FAA4 [YMR246W] or FAA1 [YOR317W]
   Evidence: PMID 22345606

21. fatty-acid--CoA ligase (octadecenoate), lipid particle, EC 6.2.1.3
   CoA + ATP + oleate ⇌ diphosphate + AMP + oleoyl-CoA  (lipid particle)
   Genes: FAA4 [YMR246W] or FAA1 [YOR317W]
   Evidence: PMID 22345606

22. fatty-acid--CoA ligase (hexadecenoate), peroxisome, EC 6.2.1.3
   ATP + CoA + palmitoleate ⇌ AMP + diphosphate + palmitoleoyl-CoA(4-)  (peroxisome)
   Genes: FAA2 [YER015W]
   Evidence: PMID 22345606

23. fatty-acid--CoA ligase (octadecanoate), peroxisome, EC 6.2.1.3
   ATP + CoA + stearate ⇌ AMP + diphosphate + stearoyl-CoA  (peroxisome)
   Genes: FAA2 [YER015W]
   Evidence: PMID 22345606

24. fatty-acid--CoA ligase (octadecenoate), peroxisome, EC 6.2.1.3
   ATP + CoA + oleate ⇌ AMP + diphosphate + oleoyl-CoA  (peroxisome)
   Genes: FAA2 [YER015W]
   Evidence: PMID 22345606

25. long-chain-fatty-acid---CoA ligase, EC 6.2.1.3
   ATP + CoA + (9Z,12Z)-octadecadienoate → AMP + diphosphate + trans-2,cis-9-octadecadienoyl-CoA  (cytoplasm)
   Genes: FAA1 [YOR317W] or FAA2 [YER015W] or FAA4 [YMR246W] or FAA3 [YIL009W]
   Note: metabolites observed in metabolomics data (PR #156)